SR_RA (itsamit/BovineGut): genome-scale metabolic model of an organism or community that the file does not name
File SR_RA.sbml in the GitHub repository itsamit/BovineGut.

The model has 2457 reactions, 2567 metabolites and 1175 genes. Metabolites by compartment: c0ra 1204, c0sr 1149, extracellular space 209, cytosol 5.
The model file names no subsystems; reactions are grouped by the subsystem or pathway that their identifiers have in BiGG, VMH, KEGG or MetaCyc, so a group may be only a fragment of its pathway.

Subsystems (reactions, genes):
- Reactions with no subsystem: 739, 446
- Transport: 176, 111
- Exchange and demand reactions: 111, 0
- Purine metabolism: 98, 70
- Pyrimidine metabolism: 78, 68
- Fatty acid biosynthesis: 77, 15
- Porphyrin and chlorophyll metabolism: 59, 23
- Glycine, serine and threonine metabolism: 42, 45
- Arginine and proline metabolism: 39, 32
- Cysteine and methionine metabolism: 38, 42
- Glycolysis / Gluconeogenesis: 38, 42
- Phenylalanine, tyrosine and tryptophan biosynthesis: 37, 37
- Amino sugar and nucleotide sugar metabolism: 33, 42
- Nicotinate and nicotinamide metabolism: 31, 28
- Pentose and glucuronate interconversions: 28, 31
- Alanine, aspartate and glutamate metabolism: 28, 42
- Histidine metabolism: 27, 30
- Galactose metabolism: 27, 38
- Folate biosynthesis: 24, 17
- Starch and sucrose metabolism: 24, 25
- Valine, leucine and isoleucine biosynthesis: 23, 10
- Pantothenate and CoA biosynthesis: 22, 16
- Terpenoid backbone biosynthesis: 22, 19
- Pentose phosphate pathway: 21, 28
- Thiamine metabolism: 19, 12
- Lipopolysaccharide biosynthesis: 19, 15
- One carbon pool by folate: 19, 13
- Ubiquinone and other terpenoid-quinone biosynthesis: 19, 11
- Lysine biosynthesis: 18, 9
- Riboflavin metabolism: 17, 11
- Fatty acid elongation: 17, 3
- Vitamin B6 metabolism: 16, 12
- Glyoxylate and dicarboxylate metabolism: 16, 20
- Propanoate metabolism: 14, 14
- Primary bile acid biosynthesis: 14, 15
- Fructose and mannose metabolism: 14, 15
- Valine, leucine and isoleucine degradation: 14, 7
- Naphthalene degradation: 14, 6
- Peptidoglycan biosynthesis: 13, 10
- Glycerophospholipid metabolism: 13, 14
- Pyruvate metabolism: 13, 19
- beta-Alanine metabolism: 12, 17
- Anthocyanin biosynthesis: 12, 4
- Citrate cycle (TCA cycle): 12, 8
- Glutathione metabolism: 12, 12
- Streptomycin biosynthesis: 10, 15
- Phenylalanine metabolism: 9, 10
- Methane metabolism: 8, 14
- Atrazine degradation: 8, 6
- D-Glutamine and D-glutamate metabolism: 8, 6
- Lysine degradation: 7, 7
- Taurine and hypotaurine metabolism: 7, 10
- Geraniol degradation: 7, 3
- Inositol phosphate metabolism: 7, 8
- Sphingolipid metabolism: 6, 12
- Ascorbate and aldarate metabolism: 6, 8
- Carbon fixation in photosynthetic organisms: 6, 8
- Drug metabolism - cytochrome P450: 6, 4
- Butanoate metabolism: 6, 10
- Limonene and pinene degradation: 5, 3
- Aminobenzoate degradation: 5, 5
- Tyrosine metabolism: 5, 5
- Polycyclic aromatic hydrocarbon degradation: 5, 3
- Nitrogen metabolism: 5, 5
- Fatty Acid Degradation: 5, 7
- Tryptophan metabolism: 5, 3
- Glycerolipid metabolism: 5, 8
- Retinol metabolism: 5, 5
- Drug metabolism - other enzymes: 5, 6
- Phenylpropanoid biosynthesis: 4, 1
- Benzoate degradation: 4, 4
- Arachidonic acid metabolism: 4, 3
- Ether lipid metabolism: 4, 3
- Cyanoamino acid metabolism: 4, 6
- superpathway of chorismate metabolism: 4, 3
- Chloroalkane and chloroalkene degradation: 4, 4
- D-Alanine metabolism: 4, 3
- Glycosphingolipid biosynthesis - ganglio series: 4, 10
- Zeatin biosynthesis: 4, 2
- long-chain fatty acid activation: 4, 5
- Phosphonate and phosphinate metabolism: 3, 3
- aerobic respiration I (cytochrome c): 3, 7
- Xylene degradation: 3, 2
- alpha-Linolenic acid metabolism: 3, 1
- 6-hydroxymethyl-dihydropterin diphosphate biosynthesis II (Methanocaldococcus): 3, 0
- superpathway of purines degradation in plants: 2, 2
- glycerol-3-phosphate to cytochrome bo oxidase electron transfer: 2, 2
- superpathway of (Kdo)2-lipid A biosynthesis: 2, 2
- (aminomethyl)phosphonate degradation: 2, 2
- Selenocompound metabolism: 2, 2
- 2-deoxy-D-glucose 6-phosphate degradation: 2, 2
- poly(ribitol phosphate) wall teichoic acid biosynthesis I (B. subtilis): 2, 1
- Sulfur metabolism: 2, 2
- fructan biosynthesis: 2, 3
- citrate lyase activation: 2, 2
- Clavulanic acid biosynthesis: 2, 3
- rubber biosynthesis: 2, 2
- Lipid A-core biosynthesis (E. coli K-12): 2, 3
- sophoraflavanone G biosynthesis: 2, 2
- superpathway of phospholipid biosynthesis II (plants): 2, 4
- ATP biosynthesis: 2, 10
- Biotin metabolism: 2, 2
- adenosylcobalamin biosynthesis II (aerobic): 2, 1
- lactose degradation II: 2, 8
- ophiobolin F biosynthesis: 2, 3
- Metabolism of xenobiotics by cytochrome P450: 2, 4
- L-lysine biosynthesis V: 2, 2
- Sesquiterpenoid and triterpenoid biosynthesis: 2, 2
- Carbon fixation pathways in prokaryotes: 2, 6
- sedoheptulose bisphosphate bypass: 2, 5
- L-cysteine degradation III: 2, 2
- Monoterpenoid biosynthesis: 2, 2
- 2'-deoxymugineic acid phytosiderophore biosynthesis: 2, 4
- L-leucine degradation I: 2, 0
- superpathway of branched chain amino acid biosynthesis: 2, 0
- Biosynthesis of 12-, 14- and 16-membered macrolides: 2, 1
- Carotenoid biosynthesis: 2, 1
- Ethylbenzene degradation: 1, 1
- glycerol degradation I: 1, 1
- 1,3-propanediol biosynthesis (engineered): 1, 3
- DDT degradation: 1, 1
- galactitol degradation: 1, 2
- glycerol degradation V: 1, 6
- heterolactic fermentation: 1, 1
- Dioxin degradation: 1, 1
- Styrene degradation: 1, 1
- L-isoleucine degradation I: 1, 0
- Biosynthesis of siderophore group nonribosomal peptides: 1, 2
- S-adenosyl-L-methionine cycle I: 1, 1
- pyruvate fermentation to opines: 1, 1
- succinoglycan biosynthesis: 1, 3
- Indole alkaloid biosynthesis: 1, 1
- Polyketide sugar unit biosynthesis: 1, 1
- Penicillin and cephalosporin biosynthesis: 1, 1
- Caprolactam degradation: 1, 1
- Toluene degradation: 1, 1
- Steroid biosynthesis: 1, 0
- superpathway of ergosterol biosynthesis I: 1, 0
- enterobacterial common antigen biosynthesis: 1, 0
- L-methionine biosynthesis II (plants): 1, 0
- iron reduction and absorption: 1, 0

Biomass reaction GramNegativeBiomass auto biomass: 0.0250106 Peptidoglycan polymer (n subunits) + 0.154519 L-Phenylalanine + 0.010648 Phosphatidylglycerol dioctadecanoyl + 0.00309647 FAD + Protein biosynthesis + 0.010648 phosphatidylethanolamine dioctadecanoyl + 0.010648 Diisoheptadecanoylphosphatidylglycerol + 0.285438 L-Lysine + 0.135407 GTP + 0.00309647 CoA + 0.00309647 Ca2+ + 0.0160207 dGTP + 0.00309647 Siroheme + 40.1102 ATP + 0.241799 L-Isoleucine + 0.00309647 NAD + 0.00309647 Pyridoxal phosphate + 0.010648 Isoheptadecanoylcardiolipin (B. subtilis) + 0.010648 Dianteisoheptadecanoylphosphatidylethanolamine + 0.211073 L-Threonine + 0.120677 L-Tyrosine + 0.246697 L-Arginine + 0.00309647 Mn2+ + 0.0908319 UTP + 0.00309647 ACP + 0.427934 L-Alanine + 0.00309647 Mg + 0.352233 L-Valine + 0.00309647 NADP + DNA replication + 0.375389 L-Leucine + 0.0792636 L-Histidine + 0.010648 Anteisoheptadecanoylcardiolipin (B. subtilis) + 0.00309647 Heme + 0.00309647 Cu2+ + 0.0160207 dCTP + 0.00309647 fe3 + RNA transcription + 0.00309647 Putrescine + 0.00309647 K+ + 0.010648 Diisoheptadecanoylphosphatidylethanolamine + 0.00309647 10-Formyltetrahydrofolate + 0.0472019 L-Tryptophan + 0.010648 Stearoylcardiolipin (B. subtilis) + 0.00309647 Co2+ + 0.0250106 core oligosaccharide lipid A + 0.00309647 Sulfate + 0.219088 L-Glutamine + 0.50987 Glycine + 0.0841036 CTP + 0.00309647 Riboflavin + 0.00309647 Zn2+ + 0.0250106 Bactoprenyl diphosphate + 0.0160207 dATP + 0.0160207 TTP + 0.00309647 5-Methyltetrahydrofolate + 0.184355 L-Proline + 0.00309647 GSH + 0.00309647 S-Adenosyl-L-methionine + 0.00309647 Calomide + 0.010648 Dianteisoheptadecanoylphosphatidylglycerol + 0.0761465 L-Cysteine + 0.00309647 Cl- => Biomass + 0.00309647 Dimethylbenzimidazole + 0.00309647 apo-ACP + 39.9969 Phosphate + 0.0250106 Peptidoglycan polymer (n-1 subunits) + 0.00309647 Cobinamide + 40 H+ + 40 ADP

Biomass reaction GramPositiveBiomass auto biomass: 0.00180606 Stearoyllipoteichoic acid (n=24), linked, glucose substituted + 0.0158793 Pyridoxal phosphate + DNA replication + 0.00180606 tcam + 0.0424026 GTP + 0.00858713 phosphatidylethanolamine dioctadecanoyl + 41.2914 ATP + 0.00180606 Anteisoheptadecanoyllipoteichoic acid (n=24), linked, N-acetyl-D-glucosamine + 0.186842 L-Threonine + 0.00180606 Stearoyllipoteichoic acid (n=24), linked, N-acetyl-D-glucosamine + 0.267561 L-Alanine + 0.00858713 Phosphatidylglycerol dioctadecanoyl + 0.00180606 glycerol teichoic acid (n=45), linked, glucose substituted + 0.00180606 Isoheptadecanoyllipoteichoic acid (n=24), linked, D-alanine substituted + 0.270429 L-Isoleucine + 0.00180606 glycerol teichoic acid (n=45), linked, D-ala substituted + 0.0282247 UTP + RNA transcription + 0.00180606 Isoheptadecanoyllipoteichoic acid (n=24), linked, N-acetyl-D-glucosamine + 0.00793966 Sulfate + 0.00793966 Mg + 0.00793966 ACP + 0.00180606 glycerol teichoic acid (n=45), linked, unsubstituted + 0.00180606 Anteisoheptadecanoyllipoteichoic acid (n=24), linked, unsubstituted + 0.00793966 10-Formyltetrahydrofolate + 0.34746 L-Leucine + 0.00793966 Cl- + 0.307716 L-Valine + 0.0134367 dCTP + 0.0134367 dGTP + 0.00793966 NAD + 0.00793966 Calomide + 0.0134367 dATP + 0.00793966 NADP + Protein biosynthesis + 0.148326 L-Asparagine + 0.00858713 Diisoheptadecanoylphosphatidylglycerol + 0.00793966 Co2+ + 0.00180606 Isoheptadecanoyllipoteichoic acid (n=24), linked, unsubstituted + 0.00180606 Stearoyllipoteichoic acid (n=24), linked, D-alanine substituted + 0.193398 L-Arginine + 0.00858713 Dianteisoheptadecanoylphosphatidylglycerol + 0.00858713 Dianteisoheptadecanoylphosphatidylethanolamine + 0.00180606 Anteisoheptadecanoyllipoteichoic acid (n=24), linked, glucose substituted + 0.00858713 Isoheptadecanoylcardiolipin (B. subtilis) + 0.00858713 Diisoheptadecanoylphosphatidylethanolamine + 0.00793966 GSH + 0.00858713 Stearoylcardiolipin (B. subtilis) + 0.00180606 Stearoyllipoteichoic acid (n=24), linked, unsubstituted + 0.00793966 Cu2+ + 0.00858713 Anteisoheptadecanoylcardiolipin (B. subtilis) + 45.257 H+ + 0.00180606 Anteisoheptadecanoyllipoteichoic acid (n=24), linked, D-alanine substituted + 0.00180606 Isoheptadecanoyllipoteichoic acid (n=24), linked, glucose substituted + 0.00180606 Peptidoglycan polymer (n subunits) + 0.00793966 Siroheme + 0.216753 L-Serine + 0.00793966 5-Methyltetrahydrofolate + 0.148326 L-Aspartate + 0.261005 L-Glutamine + 0.00793966 CoA + 0.00793966 S-Adenosyl-L-methionine + 0.00793966 Mn2+ + 0.00793966 K+ + 0.00793966 fe3 + 0.00793966 Fe2+ => Biomass + 0.00793966 Dimethylbenzimidazole + 0.00793966 Cobinamide + 41.257 ADP + 41.2491 Phosphate + 0.00722423 Peptidoglycan polymer (n-1 subunits) + 0.00793966 apo-ACP + 0.184893 PPi + 90.708 H2O